sterculate biosynthesis in an organism or community that the file does not name
Subsystem of filtered-Reactions.tbl (DriesClose/Validation-PaRMMoSaHN), a genome-scale metabolic model of an organism or community that the file does not name. It holds 5 reactions and 1 gene.

- S-Adenosyl-L-methionine + Phospholipid olefinic fatty acid => H+ + S-Adenosyl-homocysteine + Phospholipid cyclopropane fatty acid in the cytosol. S-Adenosyl-L-methionine:unsaturated-phospholipid methyltransferase (cyclizing) (EC 2.1.1.79), encoded by KMAKEL_11230.
- 2 S-Adenosyl-L-methionine + phosphatidylethanolamine dihexadec-9enoyl => 3 H+ + 2 S-Adenosyl-homocysteine + cyclopropane phosphatidylethanolamine dihexadec-9,10-cyclo-anoyl in the cytosol. cyclopropane fatty acid synthase (Phosphatidylethanolamine, n-C16:0) (EC 2.1.1.79), encoded by KMAKEL_11230.
- 2 S-Adenosyl-L-methionine + Phosphatidylglycerol dihexadec-9-enoyl => 2 H+ + 2 S-Adenosyl-homocysteine + cyclopropane phosphatidylglycerol dihexadec-9,10-cyclo-anoyl in the cytosol. cyclopropane fatty acid synthase (Phosphatidylglycerol, n-C16:0) (EC 2.1.1.79), encoded by KMAKEL_11230.
- 2 S-Adenosyl-L-methionine + phosphatidylethanolamine dioctadec-11-enoyl => 3 H+ + 2 S-Adenosyl-homocysteine + cyclopropane phosphatidylethanolamine dioctadec-11,12-cyclo-anoyl in the cytosol. cyclopropane fatty acid synthase (Phosphatidylethanolamine, n-C18:0) (EC 2.1.1.79), encoded by KMAKEL_11230.
- 2 S-Adenosyl-L-methionine + Phosphatidylglycerol dioctadec-11-enoyl => 2 H+ + 2 S-Adenosyl-homocysteine + cyclopropane phosphatidylglycerol dioctadec-11,12-cyclo-anoyl in the cytosol. cyclopropane fatty acid synthase (Phosphatidylglycerol, n-C18:0) (EC 2.1.1.79), encoded by KMAKEL_11230.